Biosynthesis of secondary metabolites - Thalassospira xiamenensis (part 3 of 3)
KEGG pathway txi01110
Organism: Thalassospira xiamenensis (Prokaryotes > Bacteria > Alphaproteobacteria > Thalassospira)
Projected from a reference pathway through KEGG orthologs, so not all of it need apply to this organism.

[Further reactions]
* Phosphatidate <=> 1-Acyl-sn-glycerol 3-phosphate. Phosphatidate + CoA <=> 1-Acyl-sn-glycerol 3-phosphate + Acyl-CoA (R02241, EC 2.3.1.51). Catalysed by 1-acyl-sn-glycerol-3-phosphate acyltransferase: TH3_17745.
* 1,2-Diacyl-sn-glycerol <=> Phosphatidate. ATP + 1,2-Diacyl-sn-glycerol <=> ADP + Phosphatidate (R02240, EC 2.7.1.107). Catalysed by diacylglycerol kinase (ATP): TH3_02910, TH3_03110.
* Phosphatidylcholine <=> (9Z,12Z,15Z)-Octadecatrienoic acid. Phosphatidylcholine + H2O <=> 2-Acyl-sn-glycero-3-phosphocholine + (9Z,12Z,15Z)-Octadecatrienoic acid (R07860, EC 3.1.1.32). Catalysed by cGAMP-activated phospholipase: TH3_17410.
* Phosphatidylethanolamine <=> Phosphatidyl-N-methylethanolamine. S-Adenosyl-L-methionine + Phosphatidylethanolamine <=> S-Adenosyl-L-homocysteine + Phosphatidyl-N-methylethanolamine (R02056, EC 2.1.1.17). Catalysed by phosphatidylethanolamine/phosphatidyl-N-methylethanolamine N-methyltransferase: TH3_20165.
* Phosphatidyl-N-methylethanolamine <=> Phosphatidyl-N-dimethylethanolamine. S-Adenosyl-L-methionine + Phosphatidyl-N-methylethanolamine <=> S-Adenosyl-L-homocysteine + Phosphatidyl-N-dimethylethanolamine (R03424, EC 2.1.1.71). Catalysed by phosphatidylethanolamine/phosphatidyl-N-methylethanolamine N-methyltransferase: TH3_20165.
* Phosphatidyl-N-dimethylethanolamine <=> Phosphatidylcholine. S-Adenosyl-L-methionine + Phosphatidyl-N-dimethylethanolamine <=> S-Adenosyl-L-homocysteine + Phosphatidylcholine (R01320, EC 2.1.1.71). Catalysed by phosphatidylethanolamine/phosphatidyl-N-methylethanolamine N-methyltransferase: TH3_20165.
* ADP <=> ATP. ATP + NDP <=> ADP + Nucleoside triphosphate (R00331, EC 2.7.4.6). Catalysed by nucleoside-diphosphate kinase: ndk (TH3_06440).
* L-Glutamate 5-semialdehyde <=> L-Glutamyl 5-phosphate. L-Glutamate 5-semialdehyde + Orthophosphate + NADP+ <=> L-Glutamyl 5-phosphate + NADPH + H+ (R03313, EC 1.2.1.41). Catalysed by glutamate-5-semialdehyde dehydrogenase: TH3_01870.
* N-Acetyl-L-glutamate 5-semialdehyde <=> N-Acetyl-L-glutamate 5-phosphate. N-Acetyl-L-glutamate 5-semialdehyde + Orthophosphate + NADP+ <=> N-Acetyl-L-glutamate 5-phosphate + NADPH + H+ (R03443, EC 1.2.1.38). Catalysed by N-acetyl-gamma-glutamyl-phosphate reductase: argC (TH3_07975).
* L-Ornithine <=> Putrescine. L-Ornithine <=> Putrescine + CO2 (R00670, EC 4.1.1.17). Catalysed by ornithine decarboxylase: TH3_10125, TH3_13520.
* sn-Glycerol 3-phosphate <=> Glycerone phosphate. sn-Glycerol 3-phosphate + NAD+ <=> Glycerone phosphate + NADH + H+ (R00842, EC 1.1.1.94). Catalysed by glycerol-3-phosphate dehydrogenase (NAD(P)+): TH3_19130.
* sn-Glycerol 3-phosphate <=> Glycerone phosphate. sn-Glycerol 3-phosphate + NADP+ <=> Glycerone phosphate + NADPH + H+ (R00844, EC 1.1.1.94). Catalysed by glycerol-3-phosphate dehydrogenase (NAD(P)+): TH3_19130.
* sn-Glycerol 3-phosphate <=> Glycerone phosphate. sn-Glycerol 3-phosphate + FAD <=> Glycerone phosphate + FADH2 (R00848, EC 1.1.5.3). Catalysed by glycerol-3-phosphate dehydrogenase: glpD (TH3_03180), glpD (TH3_12675), glpD (TH3_13340).
* sn-Glycerol 3-phosphate <=> 1-Acyl-sn-glycerol 3-phosphate. Acyl phosphate + sn-Glycerol 3-phosphate <=> 1-Acyl-sn-glycerol 3-phosphate + Orthophosphate (R12241, EC 2.3.1.275). Catalysed by acyl phosphate:glycerol-3-phosphate acyltransferase: TH3_08945.
* D-Ribulose 5-phosphate <=> D-Xylulose 5-phosphate (R01529, EC 5.1.3.1). Catalysed by ribulose-phosphate 3-epimerase: TH3_19180.
* 2-Polyprenyl-6-methoxyphenol <=> 2-Polyprenyl-6-methoxy-1,4-benzoquinone. 2-Polyprenyl-6-methoxyphenol + Oxygen <=> 2-Polyprenyl-6-methoxy-1,4-benzoquinone + H2O (R08773, EC 1.14.13.-). Catalysed by 2-octaprenyl-6-methoxyphenol hydroxylase: TH3_07580, TH3_18955.
* 2-Polyprenyl-6-methoxy-1,4-benzoquinone <=> 2-Polyprenyl-3-methyl-6-methoxy-1,4-benzoquinone. 2-Polyprenyl-6-methoxy-1,4-benzoquinone + S-Adenosyl-L-methionine <=> 2-Polyprenyl-3-methyl-6-methoxy-1,4-benzoquinone + S-Adenosyl-L-homocysteine (R08774). Catalysed by demethylmenaquinone methyltransferase / 2-methoxy-6-polyprenyl-1,4-benzoquinol methylase: TH3_00605.
* D-Fructose 6-phosphate <=> D-Fructose 1,6-bisphosphate. ATP + D-Fructose 6-phosphate <=> ADP + D-Fructose 1,6-bisphosphate (R00756, EC 2.7.1.11). Catalysed by ATP-dependent phosphofructokinase / diphosphate-dependent phosphofructokinase: TH3_14620.
* D-Fructose 1,6-bisphosphate <=> Glycerone phosphate + D-Glyceraldehyde 3-phosphate (R01068, EC 4.1.2.13). Catalysed by fructose-bisphosphate aldolase, class II: TH3_09600.
* D-Glyceraldehyde 3-phosphate <=> Glycerone phosphate (R01015, EC 5.3.1.1). Catalysed by triosephosphate isomerase (TIM): TH3_10355.
* D-Glyceraldehyde 3-phosphate <=> 3-Phospho-D-glyceroyl phosphate. D-Glyceraldehyde 3-phosphate + Orthophosphate + NAD+ <=> 3-Phospho-D-glyceroyl phosphate + NADH + H+ (R01061, EC 1.2.1.12). Catalysed by glyceraldehyde 3-phosphate dehydrogenase (phosphorylating): TH3_07085.
* D-Glyceraldehyde 3-phosphate + D-Fructose 6-phosphate <=> D-Erythrose 4-phosphate + D-Xylulose 5-phosphate. D-Fructose 6-phosphate + D-Glyceraldehyde 3-phosphate <=> D-Erythrose 4-phosphate + D-Xylulose 5-phosphate (R01067, EC 2.2.1.1). Catalysed by transketolase: TH3_07090.
* D-Glyceraldehyde 3-phosphate + Sedoheptulose 7-phosphate <=> D-Xylulose 5-phosphate + D-Ribose 5-phosphate. Sedoheptulose 7-phosphate + D-Glyceraldehyde 3-phosphate <=> D-Ribose 5-phosphate + D-Xylulose 5-phosphate (R01641, EC 2.2.1.1). Catalysed by transketolase: TH3_07090.
* D-Ribose 5-phosphate <=> 5-Phospho-alpha-D-ribose 1-diphosphate. ATP + D-Ribose 5-phosphate <=> AMP + 5-Phospho-alpha-D-ribose 1-diphosphate (R01049, EC 2.7.6.1). Catalysed by ribose-phosphate pyrophosphokinase: TH3_16535.
* D-Ribose 5-phosphate <=> D-Ribulose 5-phosphate (R01056, EC 5.3.1.6). Catalysed by ribose 5-phosphate isomerase B: TH3_10025.
* D-Glyceraldehyde 3-phosphate + Sedoheptulose 7-phosphate <=> D-Erythrose 4-phosphate + D-Fructose 6-phosphate. Sedoheptulose 7-phosphate + D-Glyceraldehyde 3-phosphate <=> D-Erythrose 4-phosphate + D-Fructose 6-phosphate (R08575, EC 2.2.1.2). Catalysed by transaldolase: TH3_01390.
* D-Fructose 6-phosphate <=> D-Fructose 1,6-bisphosphate. D-Fructose 1,6-bisphosphate + H2O <=> D-Fructose 6-phosphate + Orthophosphate (R00762, EC 3.1.3.11). Catalysed by fructose-1,6-bisphosphatase II / sedoheptulose-1,7-bisphosphatase: glpX (TH3_08045).
* D-Fructose 6-phosphate <=> D-Fructose 1,6-bisphosphate. Diphosphate + D-Fructose 6-phosphate <=> Orthophosphate + D-Fructose 1,6-bisphosphate (R00764, EC 2.7.1.90). Catalysed by ATP-dependent phosphofructokinase / diphosphate-dependent phosphofructokinase: TH3_14620.
* 2-Oxoadipate <=> Glutaryl-CoA. 2-Oxoadipate + CoA + NAD+ <=> Glutaryl-CoA + CO2 + NADH + H+ (R01933, EC 1.2.1.-). Catalysed by dihydrolipoyl dehydrogenase: TH3_01280, TH3_10310; 2-oxoglutarate dehydrogenase E2 component (dihydrolipoamide succinyltransferase): TH3_01285.
* Glutaryl-CoA <=> Crotonoyl-CoA. Glutaryl-CoA + Electron-transferring flavoprotein <=> Crotonoyl-CoA + Reduced electron-transferring flavoprotein + CO2 (R02488, EC 1.3.8.6). Catalysed by glutaryl-CoA dehydrogenase: TH3_17000.
* Indole <=> L-Tryptophan. L-Serine + Indole <=> L-Tryptophan + H2O (R00674, EC 4.2.1.20). Catalysed by tryptophan synthase alpha chain: TH3_19595; tryptophan synthase beta chain: TH3_19590.
* Agmatine <=> Putrescine. Agmatine + H2O <=> Putrescine + Urea (R01157, EC 3.5.3.11). Catalysed by agmatinase: TH3_03525, TH3_10785.
* Propanoyl-CoA <=> (S)-Methylmalonyl-CoA. ATP + Propanoyl-CoA + HCO3- <=> ADP + Orthophosphate + (S)-Methylmalonyl-CoA (R01859, EC 6.4.1.3). Catalysed by propionyl-CoA carboxylase alpha subunit: TH3_06220; propionyl-CoA carboxylase beta subunit: TH3_06215.
* Prephenate <=> 3-(4-Hydroxyphenyl)pyruvate. Prephenate + NAD+ <=> 3-(4-Hydroxyphenyl)pyruvate + CO2 + NADH + H+ (R01728, EC 1.3.1.12). Catalysed by cyclohexadieny/prephenate dehydrogenase: TH3_17765; prephenate dehydrogenase: TH3_10725.
* Isocitrate <=> Oxalosuccinate. Isocitrate + NADP+ <=> Oxalosuccinate + NADPH + H+ (R01899, EC 1.1.1.42). Catalysed by isocitrate dehydrogenase: TH3_04170.
* Oxalosuccinate <=> 2-Oxoglutarate. Oxalosuccinate <=> 2-Oxoglutarate + CO2 (R00268, EC 1.1.1.42). Catalysed by isocitrate dehydrogenase: TH3_04170.
* (S)-Malate <=> Fumarate. (S)-Malate <=> Fumarate + H2O (R01082, EC 4.2.1.2). Catalysed by fumarate hydratase, class I: TH3_05295; fumarate hydratase, class II: fumC (TH3_03210).
* alpha-D-Glucose 6-phosphate <=> beta-D-Glucose 6-phosphate (R02739, EC 5.3.1.9). Catalysed by glucose-6-phosphate isomerase: TH3_10770.
* beta-D-Glucose 6-phosphate <=> D-Glucono-1,5-lactone 6-phosphate. beta-D-Glucose 6-phosphate + NADP+ <=> D-Glucono-1,5-lactone 6-phosphate + NADPH + H+ (R02736, EC 1.1.1.363, 1.1.1.49). Catalysed by glucose-6-phosphate 1-dehydrogenase: TH3_05735.
* D-Glucono-1,5-lactone 6-phosphate <=> 6-Phospho-D-gluconate. D-Glucono-1,5-lactone 6-phosphate + H2O <=> 6-Phospho-D-gluconate (R02035, EC 3.1.1.31). Catalysed by 6-phosphogluconolactonase: TH3_05740.
* beta-D-Glucose 6-phosphate <=> D-Glucono-1,5-lactone 6-phosphate. beta-D-Glucose 6-phosphate + NAD+ <=> D-Glucono-1,5-lactone 6-phosphate + NADH + H+ (R10907, EC 1.1.1.363). Catalysed by glucose-6-phosphate 1-dehydrogenase: TH3_05735.
* alpha-D-Glucose 6-phosphate <=> beta-D-Fructose 6-phosphate (R02740, EC 5.3.1.9). Catalysed by glucose-6-phosphate isomerase: TH3_10770.
* alpha-D-Glucose 6-phosphate <=> D-Fructose 6-phosphate (R13199, EC 5.3.1.9). Catalysed by glucose-6-phosphate isomerase: TH3_10770.
* D-Glucose 6-phosphate <=> D-Glucose. ATP + D-Glucose <=> ADP + D-Glucose 6-phosphate (R00299, EC 2.7.1.2). Catalysed by glucokinase: glk (TH3_05750).
* D-Gluconic acid <=> 6-Phospho-D-gluconate. ATP + D-Gluconic acid <=> ADP + 6-Phospho-D-gluconate (R01737, EC 2.7.1.12). Catalysed by gluconokinase: TH3_03410.
* D-Glucose <=> D-Glucono-1,5-lactone. D-Glucose + Ubiquinone <=> D-Glucono-1,5-lactone + Ubiquinol (R06620, EC 1.1.5.2). Catalysed by quinoprotein glucose dehydrogenase: TH3_12430.
* D-Glucose 6-phosphate <=> D-Fructose 6-phosphate (R00771, EC 5.3.1.9). Catalysed by glucose-6-phosphate isomerase: TH3_10770.
* 1D-myo-Inositol 3-phosphate <=> myo-Inositol. 1D-myo-Inositol 3-phosphate + H2O <=> myo-Inositol + Orthophosphate (R01187, EC 3.1.3.25). Catalysed by myo-inositol-1(or 4)-monophosphatase: TH3_04675, TH3_07065.
* myo-Inositol <=> 2,4,6/3,5-Pentahydroxycyclohexanone. myo-Inositol + NAD+ <=> 2,4,6/3,5-Pentahydroxycyclohexanone + NADH + H+ (R01183, EC 1.1.1.18). Catalysed by myo-inositol 2-dehydrogenase / D-chiro-inositol 1-dehydrogenase: TH3_14075.
* L-Homoserine <=> O-Succinyl-L-homoserine. Succinyl-CoA + L-Homoserine <=> CoA + O-Succinyl-L-homoserine (R01777, EC 2.3.1.46). Catalysed by homoserine O-acetyltransferase/O-succinyltransferase: metX (TH3_17780).
* O-Succinyl-L-homoserine <=> Succinate + L-Cystathionine. O-Succinyl-L-homoserine + L-Cysteine <=> L-Cystathionine + Succinate (R03260, EC 2.5.1.48). Catalysed by cystathionine gamma-synthase: TH3_08155.
* Succinate <=> Succinyl-CoA. ATP + Succinate + CoA <=> ADP + Orthophosphate + Succinyl-CoA (R00405, EC 6.2.1.5). Catalysed by succinyl-CoA synthetase alpha subunit: TH3_01295; succinyl-CoA synthetase beta subunit: TH3_01300.
* Succinate <=> Fumarate. Quinone + Succinate <=> Hydroquinone + Fumarate (R02164, EC 1.3.5.1). Catalysed by succinate dehydrogenase flavoprotein subunit: sdhA (TH3_18430); succinate dehydrogenase iron-sulfur subunit: TH3_18425; succinate dehydrogenase cytochrome b subunit: TH3_18440; succinate dehydrogenase membrane anchor subunit: TH3_18435.
* L-Threonine <=> Glycine. L-Threonine <=> Glycine + Acetaldehyde (R00751, EC 4.1.2.48). Catalysed by threonine aldolase: TH3_03280, TH3_03285.
* L-Threonine <=> 2-Oxobutanoate. L-Threonine <=> 2-Oxobutanoate + Ammonia (R00996, EC 4.3.1.19). Catalysed by threonine dehydratase: eutB, TH3_08355, TH3_08585, TH3_10135.
* beta-Citronellol <=> (R)-(+)-Citronellal. beta-Citronellol + NAD+ <=> (R)-(+)-Citronellal + NADH + H+ (R10125, EC 1.1.1.-). Catalysed by citronellol/citronellal dehydrogenase: TH3_19320.
* Penicillin <=> Penicilloic acid. Penicillin + H2O <=> Penicilloic acid (R06363, EC 3.5.2.6). Catalysed by beta-lactamase class A: TH3_03980.
* Fe-coproporphyrin III <=> Coproporphyrin III. Fe-coproporphyrin III + 2 H+ <=> Coproporphyrin III + Fe2+ (R11329, EC 4.99.1.9). Catalysed by protoporphyrin/coproporphyrin ferrochelatase: TH3_20060.
* Aminofructose 6-phosphate <=> Iminoerythrose 4-phosphate. Aminofructose 6-phosphate + D-Ribose 5-phosphate <=> Iminoerythrose 4-phosphate + Sedoheptulose 7-phosphate (R06590, EC 2.2.1.1). Catalysed by transketolase: TH3_07090.
* AMP <=> ADP. ATP + AMP <=> 2 ADP (R00127, EC 2.7.4.3). Catalysed by adenylate kinase: adk (TH3_06100).
* IMP <=> 1-(5'-Phosphoribosyl)-5-formamido-4-imidazolecarboxamide. IMP + H2O <=> 1-(5'-Phosphoribosyl)-5-formamido-4-imidazolecarboxamide (R01127, EC 3.5.4.10). Catalysed by phosphoribosylaminoimidazolecarboxamide formyltransferase / IMP cyclohydrolase: purH (TH3_19160).
* IMP <=> Xanthosine 5'-phosphate. IMP + NAD+ + H2O <=> Xanthosine 5'-phosphate + NADH + H+ (R01130, EC 1.1.1.205). Catalysed by IMP dehydrogenase: TH3_05500.
* Xanthosine 5'-phosphate <=> Xanthine. Xanthosine 5'-phosphate + Diphosphate <=> Xanthine + 5-Phospho-alpha-D-ribose 1-diphosphate (R02142, EC 2.4.2.22, 2.4.2.8). Catalysed by hypoxanthine phosphoribosyltransferase: TH3_11185; xanthine phosphoribosyltransferase: TH3_00630.
* Xanthosine 5'-phosphate <=> Xanthosine. Xanthosine 5'-phosphate + H2O <=> Xanthosine + Orthophosphate (R02719, EC 3.1.3.5). Catalysed by 5'/3'-nucleotidase: surE (TH3_09520); 5'-nucleotidase / UDP-sugar diphosphatase: TH3_09130.
* Xanthosine <=> Xanthine. Xanthosine + Orthophosphate <=> Xanthine + alpha-D-Ribose 1-phosphate (R02297, EC 2.4.2.1). Catalysed by purine-nucleoside phosphorylase: TH3_09175.
* Sulfate <=> Adenylyl sulfate. ATP + Sulfate <=> Diphosphate + Adenylyl sulfate (R00529, EC 2.7.7.4). Catalysed by bifunctional enzyme CysN/CysC: TH3_12785; sulfate adenylyltransferase subunit 2: TH3_12780.
* L-Asparagine <=> L-Aspartate. ATP + L-Aspartate + L-Glutamine + H2O <=> AMP + Diphosphate + L-Asparagine + L-Glutamate (R00578, EC 6.3.5.4). Catalysed by asparagine synthase (glutamine-hydrolysing): TH3_12685, TH3_15435.
* N-Acetylornithine <=> L-Ornithine. N-Acetylornithine + H2O <=> Acetate + L-Ornithine (R00669, EC 3.5.1.16). Catalysed by acetylornithine deacetylase: TH3_00125, TH3_05115, TH3_10915.
* (S)-Lactate <=> Pyruvate. (S)-Lactate + NAD+ <=> Pyruvate + NADH + H+ (R00703, EC 1.1.1.27). Catalysed by L-lactate dehydrogenase: TH3_01010.
* Ethanol <=> Acetaldehyde. Ethanol + NAD+ <=> Acetaldehyde + NADH + H+ (R00754, EC 1.1.1.1). Catalysed by S-(hydroxymethyl)glutathione dehydrogenase / alcohol dehydrogenase: TH3_18205; alcohol dehydrogenase, propanol-preferring: TH3_11895.
* 5-Phosphoribosylamine <=> 5-Phospho-alpha-D-ribose 1-diphosphate. 5-Phosphoribosylamine + Diphosphate + L-Glutamate <=> L-Glutamine + 5-Phospho-alpha-D-ribose 1-diphosphate + H2O (R01072, EC 2.4.2.14). Catalysed by amidophosphoribosyltransferase: TH3_12360.
* L-Leucine <=> 4-Methyl-2-oxopentanoate. L-Leucine + H2O + NAD+ <=> 4-Methyl-2-oxopentanoate + Ammonia + NADH + H+ (R01088, EC 1.4.1.9). Catalysed by leucine dehydrogenase: TH3_12120.
* L-Leucine <=> 4-Methyl-2-oxopentanoate. L-Leucine + 2-Oxoglutarate <=> 4-Methyl-2-oxopentanoate + L-Glutamate (R01090, EC 2.6.1.42). Catalysed by branched-chain amino acid aminotransferase: TH3_04650, TH3_09435, TH3_16630.
* Butanoyl-CoA <=> Crotonoyl-CoA. Butanoyl-CoA + FAD <=> FADH2 + Crotonoyl-CoA (R01175, EC 1.3.8.1, 1.3.8.7). Catalysed by butyryl-CoA dehydrogenase: TH3_18520; acyl-CoA dehydrogenase: TH3_14040.
* alpha-D-Glucose <=> beta-D-Glucose (R01602, EC 5.1.3.3). Catalysed by aldose 1-epimerase: TH3_11370, TH3_13625.
* beta-D-Glucose <=> beta-D-Glucose 6-phosphate. ATP + beta-D-Glucose <=> ADP + beta-D-Glucose 6-phosphate (R01600, EC 2.7.1.2). Catalysed by glucokinase: glk.
* Apo-[acyl-carrier protein] <=> Acyl-carrier protein. CoA + Apo-[acyl-carrier protein] <=> Adenosine 3',5'-bisphosphate + Acyl-carrier protein (R01625, EC 2.7.8.7). Catalysed by holo-[acyl-carrier protein] synthase: acpS (TH3_10205).
* alpha-D-Glucose <=> alpha-D-Glucose 6-phosphate. ATP + alpha-D-Glucose <=> ADP + alpha-D-Glucose 6-phosphate (R01786, EC 2.7.1.2). Catalysed by glucokinase: glk.
* N-Acetylornithine <=> N-Acetyl-L-glutamate 5-semialdehyde. N-Acetylornithine + 2-Oxoglutarate <=> N-Acetyl-L-glutamate 5-semialdehyde + L-Glutamate (R02283, EC 2.6.1.11). Catalysed by acetylornithine/N-succinyldiaminopimelate aminotransferase: TH3_00205.
* Prunasin <=> Mandelonitrile. Prunasin + H2O <=> Mandelonitrile + D-Glucose (R02558, EC 3.2.1.21). Catalysed by beta-glucosidase: TH3_20330.
* Prunasin <=> Amygdalin. Prunasin + D-Glucose <=> Amygdalin + H2O (R02985, EC 3.2.1.21). Catalysed by beta-glucosidase: TH3_20330.
* (S)-3-Hydroxybutanoyl-CoA <=> Crotonoyl-CoA. (S)-3-Hydroxybutanoyl-CoA <=> Crotonoyl-CoA + H2O (R03026, EC 4.2.1.17). Catalysed by enoyl-CoA hydratase: TH3_20885.
* (S)-2-Methylbutanoyl-CoA <=> 2-Methylbut-2-enoyl-CoA. (S)-2-Methylbutanoyl-CoA + Acceptor <=> 2-Methylbut-2-enoyl-CoA + Reduced acceptor (R03172, EC 1.3.8.1, 1.3.8.7). Catalysed by butyryl-CoA dehydrogenase: TH3_18520; acyl-CoA dehydrogenase: TH3_14040.
* (S,S)-Butane-2,3-diol <=> (S)-Acetoin. (S,S)-Butane-2,3-diol + NAD+ <=> (S)-Acetoin + NADH + H+ (R03707, EC 1.1.1.76). Catalysed by meso-butanediol dehydrogenase / (S,S)-butanediol dehydrogenase / diacetyl reductase: TH3_05530.
* 5-Phosphoribosylamine <=> 5'-Phosphoribosylglycinamide. ATP + 5-Phosphoribosylamine + Glycine <=> ADP + Orthophosphate + 5'-Phosphoribosylglycinamide (R04144, EC 6.3.4.13). Catalysed by phosphoribosylamine---glycine ligase: TH3_03040.
* 5'-Phosphoribosylglycinamide <=> 5'-Phosphoribosyl-N-formylglycinamide. 10-Formyltetrahydrofolate + 5'-Phosphoribosylglycinamide <=> Tetrahydrofolate + 5'-Phosphoribosyl-N-formylglycinamide (R04325, EC 2.1.2.2). Catalysed by phosphoribosylglycinamide formyltransferase 1: TH3_06460.
* 5'-Phosphoribosyl-N-formylglycinamide <=> 2-(Formamido)-N1-(5'-phosphoribosyl)acetamidine. ATP + 5'-Phosphoribosyl-N-formylglycinamide + L-Glutamine + H2O <=> ADP + Orthophosphate + 2-(Formamido)-N1-(5'-phosphoribosyl)acetamidine + L-Glutamate (R04463, EC 6.3.5.3). Catalysed by phosphoribosylformylglycinamidine synthase subunit PurS: TH3_15070; phosphoribosylformylglycinamidine synthase subunit PurQ / glutaminase: TH3_15075; phosphoribosylformylglycinamidine synthase subunit PurL: TH3_15080.
* 2-(Formamido)-N1-(5'-phosphoribosyl)acetamidine <=> Aminoimidazole ribotide. ATP + 2-(Formamido)-N1-(5'-phosphoribosyl)acetamidine <=> ADP + Orthophosphate + Aminoimidazole ribotide (R04208, EC 6.3.3.1). Catalysed by phosphoribosylformylglycinamidine cyclo-ligase: TH3_06465.
* Aminoimidazole ribotide <=> 5-Carboxyamino-1-(5-phospho-D-ribosyl)imidazole. ATP + Aminoimidazole ribotide + HCO3- <=> ADP + Orthophosphate + 5-Carboxyamino-1-(5-phospho-D-ribosyl)imidazole (R07404, EC 6.3.4.18). Catalysed by 5-(carboxyamino)imidazole ribonucleotide synthase: TH3_14640.
* 5-Carboxyamino-1-(5-phospho-D-ribosyl)imidazole <=> 1-(5-Phospho-D-ribosyl)-5-amino-4-imidazolecarboxylate (R07405, EC 5.4.99.18). Catalysed by 5-(carboxyamino)imidazole ribonucleotide mutase: purE (TH3_14635).
* 1-(5-Phospho-D-ribosyl)-5-amino-4-imidazolecarboxylate <=> 1-(5'-Phosphoribosyl)-5-amino-4-(N-succinocarboxamide)-imidazole. ATP + 1-(5-Phospho-D-ribosyl)-5-amino-4-imidazolecarboxylate + L-Aspartate <=> ADP + Orthophosphate + 1-(5'-Phosphoribosyl)-5-amino-4-(N-succinocarboxamide)-imidazole (R04591, EC 6.3.2.6). Catalysed by phosphoribosylaminoimidazole-succinocarboxamide synthase: TH3_15065.
* 1-(5'-Phosphoribosyl)-5-amino-4-(N-succinocarboxamide)-imidazole <=> 1-(5'-Phosphoribosyl)-5-amino-4-imidazolecarboxamide. 1-(5'-Phosphoribosyl)-5-amino-4-(N-succinocarboxamide)-imidazole <=> Fumarate + 1-(5'-Phosphoribosyl)-5-amino-4-imidazolecarboxamide (R04559, EC 4.3.2.2). Catalysed by adenylosuccinate lyase: TH3_15025.
* 1-(5'-Phosphoribosyl)-5-amino-4-imidazolecarboxamide <=> 1-(5'-Phosphoribosyl)-5-formamido-4-imidazolecarboxamide. 10-Formyltetrahydrofolate + 1-(5'-Phosphoribosyl)-5-amino-4-imidazolecarboxamide <=> Tetrahydrofolate + 1-(5'-Phosphoribosyl)-5-formamido-4-imidazolecarboxamide (R04560, EC 2.1.2.3). Catalysed by phosphoribosylaminoimidazolecarboxamide formyltransferase / IMP cyclohydrolase: purH.
* (2S,3S)-3-Hydroxy-2-methylbutanoyl-CoA <=> 2-Methylbut-2-enoyl-CoA. (2S,3S)-3-Hydroxy-2-methylbutanoyl-CoA <=> 2-Methylbut-2-enoyl-CoA + H2O (R04204, EC 4.2.1.17). Catalysed by enoyl-CoA hydratase: TH3_20885.
* 2-Octaprenyl-6-methoxy-1,4-benzoquinone <=> 2-Octaprenyl-3-methyl-6-methoxy-1,4-benzoquinone. 2-Octaprenyl-6-methoxy-1,4-benzoquinone + S-Adenosyl-L-methionine <=> 2-Octaprenyl-3-methyl-6-methoxy-1,4-benzoquinone + S-Adenosyl-L-homocysteine (R04990). Catalysed by demethylmenaquinone methyltransferase / 2-methoxy-6-polyprenyl-1,4-benzoquinol methylase: TH3_00605.
* 2-Octaprenyl-3-methyl-5-hydroxy-6-methoxy-1,4-benzoquinone <=> Ubiquinone-8. 2-Octaprenyl-3-methyl-5-hydroxy-6-methoxy-1,4-benzoquinone + S-Adenosyl-L-methionine <=> Ubiquinone-8 + S-Adenosyl-L-homocysteine (R05614, EC 2.1.1.64). Catalysed by 2-polyprenyl-6-hydroxyphenyl methylase / 3-demethylubiquinone-9 3-methyltransferase: TH3_14800.
* meso-2,3-Butanediol <=> (R)-Acetoin. meso-2,3-Butanediol + NAD+ <=> (R)-Acetoin + NADH + H+ (R10505, EC 1.1.1.-). Catalysed by meso-butanediol dehydrogenase / (S,S)-butanediol dehydrogenase / diacetyl reductase: TH3_05530.
* Dihydro-heme d1 <=> Heme d1. Dihydro-heme d1 + Acceptor <=> Heme d1 + Reduced acceptor (R12698). Catalysed by dihydro-heme d1 dehydrogenase: TH3_16205.
* UDP-glucose <=> D-Glucose 1-phosphate. UTP + D-Glucose 1-phosphate <=> Diphosphate + UDP-glucose (R00289, EC 2.7.7.9). Catalysed by UTP--glucose-1-phosphate uridylyltransferase: TH3_12075.
* D-Fructose <=> D-Fructose 6-phosphate. ATP + D-Fructose <=> ADP + D-Fructose 6-phosphate (R00760, EC 2.7.1.4). Catalysed by fructokinase: TH3_10775.
* Sucrose <=> D-Fructose. Sucrose + H2O <=> D-Fructose + D-Glucose (R00801, EC 3.2.1.20). Catalysed by alpha-glucosidase: TH3_05725.
* Enzyme N6-(dihydrolipoyl)lysine + NAD+ <=> Enzyme N6-(lipoyl)lysine + NADH + H+ (R07618, EC 1.8.1.4). Catalysed by dihydrolipoyl dehydrogenase: TH3_01280, TH3_10310.

[Other genes on the map]
* TH3_15320: pyruvate phosphate dikinase [K01006; EC 2.7.9.1]
* TH3_09965: phosphate acyltransferase [K03621; EC 2.3.1.274]
* TH3_16245: putative lipid carrier protein [K24843]

[Modules complete in this genome]
* Valine/isoleucine biosynthesis, pyruvate => valine / 2-oxobutanoate => isoleucine (M00019)
* Cysteine biosynthesis, serine => cysteine (M00021)
* Shikimate pathway, phosphoenolpyruvate + erythrose-4P => chorismate (M00022)
* Tryptophan biosynthesis, chorismate => tryptophan (M00023)
* Histidine biosynthesis, PRPP => histidine (M00026)
* Threonine biosynthesis, aspartate => homoserine => threonine (M00018)
* Leucine biosynthesis, 2-oxoisovalerate => 2-oxoisocaproate (M00432)
* dTDP-L-Rha biosynthesis, Glc-1P => dTDP-L-Rha (M00793)

[Related pathways]
* Glycolysis / Gluconeogenesis; Citrate cycle (TCA cycle); Pentose phosphate pathway; Ascorbate and aldarate metabolism; Mycolic acid biosynthesis; Ubiquinone and other terpenoid-quinone biosynthesis; Arginine biosynthesis; Purine metabolism; Alanine, aspartate and glutamate metabolism; Glycine, serine and threonine metabolism; Monobactam biosynthesis; Cysteine and methionine metabolism; Valine, leucine and isoleucine degradation; Valine, leucine and isoleucine biosynthesis; Lysine biosynthesis; Carbapenem biosynthesis; Histidine metabolism; Tryptophan metabolism; Phenylalanine, tyrosine and tryptophan biosynthesis; Novobiocin biosynthesis; Phosphonate and phosphinate metabolism; Cyanoamino acid metabolism; Starch and sucrose metabolism; Streptomycin biosynthesis; Polyketide sugar unit biosynthesis; Acarbose and validamycin biosynthesis; Glycerolipid metabolism; Glycerophospholipid metabolism; alpha-Linolenic acid metabolism; Glyoxylate and dicarboxylate metabolism; Butanoate metabolism; Riboflavin metabolism; Pantothenate and CoA biosynthesis; Porphyrin metabolism; Terpenoid backbone biosynthesis; Biosynthesis of various siderophores; Biosynthesis of various plant secondary metabolites
